A KEGG organism pathway
Organism: Streptococcus equi subsp. zooepidemicus MGCS10565 (Prokaryotes > Bacteria > Bacilli > Streptococcus)
Genes are placed on KEGG's reference pathway by orthology. The organism may not use every step.

## Reactions
* Acetyl-CoA => Acetoacetyl-CoA. 2 Acetyl-CoA <=> CoA + Acetoacetyl-CoA (R00238, EC 2.3.1.9). Catalysed by acetyl-CoA C-acetyltransferase: Sez_1399, phaA (Sez_1437).
* 2-Phosphoglycolate => Glycolate. 2-Phosphoglycolate + H2O <=> Glycolate + Orthophosphate (R01334, EC 3.1.3.18). Catalysed by phosphoglycolate phosphatase: Sez_1935.
* Glycine => L-Serine. 5,10-Methylenetetrahydrofolate + Glycine + H2O <=> Tetrahydrofolate + L-Serine (R00945, EC 2.1.2.1). Catalysed by glycine hydroxymethyltransferase: glyA (Sez_1026).
* Glycine => Ammonia. Glycine + Tetrahydrofolate + NAD+ <=> 5,10-Methylenetetrahydrofolate + Ammonia + CO2 + NADH + H+ (R01221, EC 1.4.1.27). Catalysed by dihydrolipoyl dehydrogenase: lpdA (Sez_1219).
* L-Glutamate => L-Glutamine. ATP + L-Glutamate + Ammonia <=> ADP + Orthophosphate + L-Glutamine (R00253, EC 6.3.1.2). Catalysed by glutamine synthetase: glnA (Sez_0278).
* 4-Hydroxy-2-oxoglutarate <=> Pyruvate + Glyoxylate (R00470, EC 4.1.3.42). Catalysed by 2-dehydro-3-deoxyphosphogluconate aldolase / (4S)-4-hydroxy-2-oxoglutarate aldolase: kdgA (Sez_0688), kdgA (Sez_1300).

The pathway described above: Glyoxylate and dicarboxylate metabolism - Streptococcus equi subsp. zooepidemicus MGCS10565
KEGG pathway sez00630
Class: Metabolism > Carbohydrate metabolism
